akk_GCF_026072915.1 (Zhangjyfree/fast-mic-manuscript): L-tyrosine biosynthesis III
Organism: an organism or community that the file does not name
3 reactions and 4 genes.

1. Chorismate pyruvatemutase (rxn01256_c0), EC 5.4.99.5
   Chorismate => Prephenate  (cytosol)
   Genes: NZ_AP025943_1_9

2. L-arogenate:2-oxoglutarate aminotransferase (rxn01270_c0), EC 2.6.1.1, 2.6.1.57, 2.6.1.27
   Oxaloacetate + Pretyrosine <=> L-Aspartate + Prephenate  (cytosol)
   Genes: NZ_AP025943_1_152 or NZ_AP025943_1_2164 or NZ_AP025943_1_2500

3. L-arogenate:2-oxoglutarate aminotransferase (rxn05036_c0), EC 2.6.1.79
   2-Oxoglutarate + Pretyrosine <=> L-Glutamate + Prephenate  (cytosol)
   Genes: NZ_AP025943_1_152 or NZ_AP025943_1_2500

Genes: NZ_AP025943_1_9, NZ_AP025943_1_152, NZ_AP025943_1_2164, NZ_AP025943_1_2500